NAD Metabolism in an organism or community that the file does not name
Subsystem of ChargeInt (egreen18/LrGG_GEM), a genome-scale metabolic model of an organism or community that the file does not name. It holds 4 reactions and 2 genes.
The model file names no subsystems; reactions are grouped by the subsystem or pathway that their identifiers have in BiGG, VMH, KEGG or MetaCyc, so a group may be only a fragment of its pathway.

1. Nicotinamide ribonucleotide phosphohydrolase (R_NMNHYD), EC 3.1.3.5
   H2O + NMN → Phosphate + N Ribosylnicotinamide C11H15N2O5  (cytosol)
   Genes: lcl_NC_013198_1_prot_WP_014569319_1_785
   Note: RHEA: 30815;30816;30817;30818
BioCyc: META:RXN-5841
MetaNetX (MNX) Equation: MNXR15016
KEGG Reaction: R02323

2. Purine nucleoside phosphorylase (R_PNP), EC 2.4.2.1
   Phosphate + N Ribosylnicotinamide C11H15N2O5 ⇌ H+ + Nicotinamide + Alpha-D-Ribose 1-phosphate  (cytosol)
   Genes: lcl_NC_013198_1_prot_WP_014569004_1_319
   Note: BioCyc: META:RXN0-7092
MetaNetX (MNX) Equation: MNXR4360
KEGG Reaction: R02294

3. Nucleotide phosphatase (R_NP1), EC 2.4.2.1
   H+ + Nicotinate + Alpha-D-Ribose 1-phosphate → Phosphate + Nicotinate D-ribonucleoside  (cytosol)
   Note: MetaNetX (MNX) Equation: MNXR3856
KEGG Reaction: R02295

4. Nicotinate D-ribonucleotide synthase (ATP) (R_NICRNS), EC 2.7.1.173
   ATP + Nicotinate D-ribonucleoside → ADP + H+ + Nicotinate D-ribonucleotide  (cytosol)
   Genes: lcl_NC_013198_1_prot_WP_014569319_1_785
   Note: RHEA: 25568;25569;25570;25571
BioCyc: META:RXN-8443
MetaNetX (MNX) Equation: MNXR3821
KEGG Reaction: R03347